iGC535_Pyruvate (cristalzucsd/Nitrosomonaseuropaea): Lipopolysaccharide Biosynthesis / Recycling
Organism: an organism or community that the file does not name
4 reactions and 2 genes.
The model file names no subsystems; reactions are grouped by the subsystem or pathway that their identifiers have in BiGG, VMH, KEGG or MetaCyc, so a group may be only a fragment of its pathway.

1. 3-hydroxybenzoyl-CoA thioesterase (3HBZCT)
   3-hydroxybenzoyl-CoA + H2O => 3-Hydroxybenzoate + CoA  (cytosol)
   Genes: ALW85_RS04355

2. Core oligosaccharide lipid A transport via ABC system (periplasm) (COLIPAabcpp)
   ATP [cytosol] + Core oligosaccharide lipid A [cytosol] + H2O [cytosol] => ADP [cytosol] + Core oligosaccharide lipid A [periplasm] + H+ [cytosol] + Phosphate [cytosol]
   Genes: ALW85_RS12795

3. Lipid (cold) A transport via ABC system (periplasm) (LIPACabcpp)
   ATP [cytosol] + H2O [cytosol] + Cold adapted KDO(2)-lipid (A) [cytosol] => ADP [cytosol] + H+ [cytosol] + Cold adapted KDO(2)-lipid (A) [periplasm] + Phosphate [cytosol]
   Genes: ALW85_RS12795

4. Lipid A transport via ABC system (periplasm) (LIPAabcpp)
   ATP [cytosol] + H2O [cytosol] + KDO(2)-lipid (A) [cytosol] => ADP [cytosol] + H+ [cytosol] + KDO(2)-lipid (A) [periplasm] + Phosphate [cytosol]
   Genes: ALW85_RS12795

Genes: ALW85_RS04355, ALW85_RS12795